One subsystem of AGORA2 Cronobacter sakazakii 680, a genome-scale metabolic model of Cronobacter sakazakii 680, version 2.01: 383 reactions (part 2 of 2).

192. Glycyl-L-proline transport via ABC system, periplasmatic
   ATP [cytosol] + Glycylproline [periplasm] + Water [cytosol] → ADP [cytosol] + Glycylproline [cytosol] + proton [cytosol] + hydrogenphosphate [cytosol]

193. Glycyl-L-tyrosine diffusion extracellular to periplasm
   Glycyl-L-tyrosine [extracellular space] ⇌ Glycyl-L-tyrosine [periplasm]

194. Glycyl-L-tyrosine transport via ABC system, periplasmatic
   ATP [cytosol] + Glycyl-L-tyrosine [periplasm] + Water [cytosol] → ADP [cytosol] + Glycyl-L-tyrosine [cytosol] + proton [cytosol] + hydrogenphosphate [cytosol]

195. Glycine diffusion extracellular to periplasm
   Glycine [extracellular space] ⇌ Glycine [periplasm]

196. Glycine Reversible Transport via Proton Symport, periplasmatic
   Glycine [periplasm] + proton [periplasm] ⇌ Glycine [cytosol] + proton [cytosol]

197. Water diffusion extracellular to periplasm
   Water [extracellular space] ⇌ Water [periplasm]

198. H2O Transport via Diffusion, periplasmatic
   Water [periplasm] ⇌ Water [cytosol]

199. Hexadecanoate (n-C16:0) diffusion extracellular to periplasm
   Hexadecanoate (n-C16:0) [extracellular space] ⇌ Hexadecanoate (n-C16:0) [periplasm]

200. Hexadecanoate transport via proton symport, periplasmatic
   proton [periplasm] + Hexadecanoate (n-C16:0) [periplasm] → proton [cytosol] + Hexadecanoate (n-C16:0) [cytosol]

201. hexanesulfonate diffusion extracellular to periplasm
   hexanesulfonate [extracellular space] ⇌ hexanesulfonate [periplasm]

202. hexanesulfonate transport via ABC system, periplasmatic
   ATP [cytosol] + Water [cytosol] + hexanesulfonate [periplasm] → ADP [cytosol] + proton [cytosol] + hexanesulfonate [cytosol] + hydrogenphosphate [cytosol]

203. Mercury (Hg+2) ABC transporter, periplasmatic
   ATP [cytosol] + Water [cytosol] + Hg2+ [cytosol] → ADP [cytosol] + proton [cytosol] + Hg2+ [periplasm] + hydrogenphosphate [cytosol]

204. Hg2+ diffusion extracellular to periplasm
   Hg2+ [extracellular space] ⇌ Hg2+ [periplasm]

205. L-histidine diffusion extracellular to periplasm
   L-histidine [extracellular space] ⇌ L-histidine [periplasm]

206. L-histidine transport via ABC system, periplasmatic, EC 3.6.3.21
   ATP [cytosol] + Water [cytosol] + L-histidine [periplasm] → ADP [cytosol] + proton [cytosol] + L-histidine [cytosol] + hydrogenphosphate [cytosol]

207. Hypoxanthine diffusion extracellular to periplasm
   Hypoxanthine [extracellular space] ⇌ Hypoxanthine [periplasm]

208. Hypoxanthine Transport, periplasmatic
   Hypoxanthine [periplasm] ⇌ Hypoxanthine [cytosol]

209. proton diffusion extracellular to periplasm
   proton [extracellular space] ⇌ proton [periplasm]

210. L-isoleucine diffusion extracellular to periplasm
   L-isoleucine [extracellular space] ⇌ L-isoleucine [periplasm]

211. L-isoleucine transport via ABC system, periplasmatic
   ATP [cytosol] + Water [cytosol] + L-isoleucine [periplasm] → ADP [cytosol] + proton [cytosol] + L-isoleucine [cytosol] + hydrogenphosphate [cytosol]

212. L-isoleucine reversible transport via proton symport, periplasmatic
   proton [periplasm] + L-isoleucine [periplasm] ⇌ proton [cytosol] + L-isoleucine [cytosol]

213. myo-inositol diffusion extracellular to periplasm
   myo-inositol [extracellular space] ⇌ myo-inositol [periplasm]

214. Transport of Inositol via Proton Symport, periplasmatic
   proton [periplasm] + myo-inositol [periplasm] ⇌ proton [cytosol] + myo-inositol [cytosol]

215. Isethionic acid diffusion extracellular to periplasm
   Isethionic acid [extracellular space] ⇌ Isethionic acid [periplasm]

216. isethionate transport via ABC system, periplasmatic
   ATP [cytosol] + Water [cytosol] + Isethionic acid [periplasm] → ADP [cytosol] + proton [cytosol] + Isethionic acid [cytosol] + hydrogenphosphate [cytosol]

217. Isoniazid diffusion extracellular to periplasm
   Isoniazid [extracellular space] ⇌ Isoniazid [periplasm]

218. Isoniazid permease, periplasmatic
   Isoniazid [periplasm] ⇌ Isoniazid [cytosol]

219. Kestopentaose (4 fru, 1 glc inulin-type fructo-oligosaccharide) diffusion extracellular to periplasm
   Kestopentaose (4 fru, 1 glc inulin-type fructo-oligosaccharide) [extracellular space] ⇌ Kestopentaose (4 fru, 1 glc inulin-type fructo-oligosaccharide) [periplasm]

220. Kestotetraose (3 fru, 1 glc inulin-type fructo-oligosaccharide) diffusion extracellular to periplasm
   Kestotetraose (3 fru, 1 glc inulin-type fructo-oligosaccharide) [extracellular space] ⇌ Kestotetraose (3 fru, 1 glc inulin-type fructo-oligosaccharide) [periplasm]

221. Kestose (2 fru, 1 glc inulin-type fructo-oligosaccharide) diffusion extracellular to periplasm
   Kestose (2 fru, 1 glc inulin-type fructo-oligosaccharide) [extracellular space] ⇌ Kestose (2 fru, 1 glc inulin-type fructo-oligosaccharide) [periplasm]

222. potassium diffusion extracellular to periplasm
   potassium [extracellular space] ⇌ potassium [periplasm]

223. potassium transport via uniport reversible (facilitated diffusion), periplasmatic
   potassium [periplasm] ⇌ potassium [cytosol]

224. potassium proton antiporter irreversible, periplasmatic
   proton [periplasm] + potassium [cytosol] → proton [cytosol] + potassium [periplasm]

225. Lactulose diffusion extracellular to periplasm
   Lactulose [extracellular space] ⇌ Lactulose [periplasm]

226. Lactulose transport via proton symport, periplasmatic
   proton [periplasm] + Lactulose [periplasm] ⇌ proton [cytosol] + Lactulose [cytosol]

227. D-lactate diffusion extracellular to periplasm
   D-lactate [extracellular space] ⇌ D-lactate [periplasm]

228. D-Lactate Transport via Proton Symport, periplasmatic
   proton [periplasm] + D-lactate [periplasm] ⇌ proton [cytosol] + D-lactate [cytosol]

229. L-lactate diffusion extracellular to periplasm
   L-lactate [extracellular space] ⇌ L-lactate [periplasm]

230. L-Lactate Reversible Transport via Proton Symport, periplasmatic
   proton [periplasm] + L-lactate [periplasm] ⇌ proton [cytosol] + L-lactate [cytosol]

231. Lactose diffusion extracellular to periplasm
   Lactose [extracellular space] ⇌ Lactose [periplasm]

232. lactose transport via ABC system (import), periplasmatic
   ATP [cytosol] + Water [cytosol] + Lactose [periplasm] → ADP [cytosol] + proton [cytosol] + Lactose [cytosol] + hydrogenphosphate [cytosol]

233. Lactose transport via proton symport, periplasmatic
   proton [periplasm] + Lactose [periplasm] ⇌ proton [cytosol] + Lactose [cytosol]

234. L-cysteate(1-) diffusion extracellular to periplasm
   L-cysteate(1-) [extracellular space] ⇌ L-cysteate(1-) [periplasm]

235. L-cysteate transport via ABC system, periplasmatic
   L-cysteate(1-) [periplasm] + ATP [cytosol] + Water [cytosol] → L-cysteate(1-) [cytosol] + ADP [cytosol] + proton [cytosol] + hydrogenphosphate [cytosol]

236. L-leucine diffusion extracellular to periplasm
   L-leucine [extracellular space] ⇌ L-leucine [periplasm]

237. L-leucine transport via ABC system, periplasmatic
   ATP [cytosol] + Water [cytosol] + L-leucine [periplasm] → ADP [cytosol] + proton [cytosol] + L-leucine [cytosol] + hydrogenphosphate [cytosol]

238. L-leucine reversible transport via proton symport, periplasmatic
   proton [periplasm] + L-leucine [periplasm] ⇌ proton [cytosol] + L-leucine [cytosol]

239. L-lysine diffusion extracellular to periplasm
   L-lysine [extracellular space] ⇌ L-lysine [periplasm]

240. L-lysine transport via ABC system, periplasmatic, EC 3.6.3.21
   ATP [cytosol] + Water [cytosol] + L-lysine [periplasm] → ADP [cytosol] + proton [cytosol] + L-lysine [cytosol] + hydrogenphosphate [cytosol]

241. L-lysine transport out via proton antiport reversible, periplasmatic
   proton [periplasm] + L-lysine [cytosol] ⇌ proton [cytosol] + L-lysine [periplasm]

242. L-Lyxose diffusion extracellular to periplasm
   L-Lyxose [extracellular space] ⇌ L-Lyxose [periplasm]

243. L-lyxose transport via ABC system, periplasmatic
   ATP [cytosol] + Water [cytosol] + L-Lyxose [periplasm] → ADP [cytosol] + proton [cytosol] + L-Lyxose [cytosol] + hydrogenphosphate [cytosol]

244. Glycodeoxycholic Acid diffusion extracellular to periplasm
   Glycodeoxycholic Acid [extracellular space] ⇌ Glycodeoxycholic Acid [periplasm]

245. Maltohexaose diffusion extracellular to periplasm
   Maltohexaose [extracellular space] ⇌ Maltohexaose [periplasm]

246. maltohexaose transport via ABC system, periplasmatic
   ATP [cytosol] + Water [cytosol] + Maltohexaose [periplasm] → ADP [cytosol] + proton [cytosol] + Maltohexaose [cytosol] + hydrogenphosphate [cytosol]

247. maltotriose diffusion extracellular to periplasm
   maltotriose [extracellular space] ⇌ maltotriose [periplasm]

248. Maltotriose transport via ABC system, periplasmatic, EC 3.6.3
   ATP [cytosol] + Water [cytosol] + maltotriose [periplasm] → ADP [cytosol] + proton [cytosol] + maltotriose [cytosol] + hydrogenphosphate [cytosol]

249. Maltose diffusion extracellular to periplasm
   Maltose [extracellular space] ⇌ Maltose [periplasm]

250. maltose transport via ABC system, periplasmatic, EC 3.6.3.19
   ATP [cytosol] + Water [cytosol] + Maltose [periplasm] → ADP [cytosol] + proton [cytosol] + Maltose [cytosol] + hydrogenphosphate [cytosol]

251. maltose transport via PEP:Pyr PTS, periplasmatic
   Maltose [periplasm] + Phosphoenolpyruvate [cytosol] → Maltose 6-phosphate [cytosol] + Pyruvate [cytosol]

252. (S)-malate(2-) diffusion extracellular to periplasm
   L-malate [extracellular space] ⇌ L-malate [periplasm]

253. Malate transport via proton symport (2 H), periplasmatic
   2 proton [periplasm] + L-malate [periplasm] → 2 proton [cytosol] + L-malate [cytosol]

254. L-malate reversible transport via proton symport, periplasmatic
   proton [periplasm] + L-malate [periplasm] ⇌ proton [cytosol] + L-malate [cytosol]

255. D-Mannose diffusion extracellular to periplasm
   D-Mannose [extracellular space] ⇌ D-Mannose [periplasm]

256. mannose transport via ABC transporter, periplasmatic
   ATP [cytosol] + Water [cytosol] + D-Mannose [periplasm] → ADP [cytosol] + proton [cytosol] + D-Mannose [cytosol] + hydrogenphosphate [cytosol]

257. D-mannose transport via PEP:Pyr PTS, periplasmatic
   D-Mannose [periplasm] + Phosphoenolpyruvate [cytosol] → D-Mannose 6-phosphate [cytosol] + Pyruvate [cytosol]

258. Melibiose diffusion extracellular to periplasm
   Melibiose [extracellular space] ⇌ Melibiose [periplasm]

259. melibiose transport via ABC system (import), periplasmatic
   ATP [cytosol] + Water [cytosol] + Melibiose [periplasm] → ADP [cytosol] + proton [cytosol] + Melibiose [cytosol] + hydrogenphosphate [cytosol]

260. L-methionyl-L-alanine diffusion extracellular to periplasm
   L-methionyl-L-alanine [extracellular space] ⇌ L-methionyl-L-alanine [periplasm]

261. L-methionyl-L-alanine transport via ABC system, periplasmatic
   ATP [cytosol] + Water [cytosol] + L-methionyl-L-alanine [periplasm] → ADP [cytosol] + proton [cytosol] + L-methionyl-L-alanine [cytosol] + hydrogenphosphate [cytosol]

262. L-methionine-R-sulfoxide diffusion extracellular to periplasm
   L-methionine-R-sulfoxide [extracellular space] ⇌ L-methionine-R-sulfoxide [periplasm]

263. L-methionine R-oxide transport via ABC system, periplasmatic
   ATP [cytosol] + Water [cytosol] + L-methionine-R-sulfoxide [periplasm] → ADP [cytosol] + proton [cytosol] + L-methionine-R-sulfoxide [cytosol] + hydrogenphosphate [cytosol]

264. L-Methionine Sulfoxide diffusion extracellular to periplasm
   L-Methionine Sulfoxide [extracellular space] ⇌ L-Methionine Sulfoxide [periplasm]

265. L-methionine S-oxide transport via ABC system, periplasmatic
   ATP [cytosol] + Water [cytosol] + L-Methionine Sulfoxide [periplasm] → ADP [cytosol] + proton [cytosol] + L-Methionine Sulfoxide [cytosol] + hydrogenphosphate [cytosol]

266. D-Methionine diffusion extracellular to periplasm
   D-Methionine [extracellular space] ⇌ D-Methionine [periplasm]

267. D-methionine transport via ABC system, periplasmatic
   ATP [cytosol] + Water [cytosol] + D-Methionine [periplasm] → ADP [cytosol] + proton [cytosol] + D-Methionine [cytosol] + hydrogenphosphate [cytosol]

268. L-methionine diffusion extracellular to periplasm
   L-methionine [extracellular space] ⇌ L-methionine [periplasm]

269. L-methionine transport via ABC system, periplasmatic
   ATP [cytosol] + Water [cytosol] + L-methionine [periplasm] → ADP [cytosol] + proton [cytosol] + L-methionine [cytosol] + hydrogenphosphate [cytosol]

270. magnesium diffusion extracellular to periplasm
   magnesium [extracellular space] ⇌ magnesium [periplasm]

271. magnesium transport via ABC system, periplasmatic
   ATP [cytosol] + Water [cytosol] + magnesium [periplasm] → ADP [cytosol] + proton [cytosol] + magnesium [cytosol] + hydrogenphosphate [cytosol]

272. magnesium transport in/out via permease (no H+), periplasmatic
   magnesium [cytosol] ⇌ magnesium [periplasm]

273. Mn2+ diffusion extracellular to periplasm
   Mn2+ [extracellular space] ⇌ Mn2+ [periplasm]

274. manganese transport in via proton symport, periplasmatic
   proton [periplasm] + Mn2+ [periplasm] → proton [cytosol] + Mn2+ [cytosol]

275. D-Mannitol diffusion extracellular to periplasm
   D-Mannitol [extracellular space] ⇌ D-Mannitol [periplasm]

276. mannitol transport via PEP:Pyr PTS, periplasmatic
   D-Mannitol [periplasm] + Phosphoenolpyruvate [cytosol] → D-Mannitol 1-phosphate [cytosol] + Pyruvate [cytosol]

277. 3-(n-Morpholino)Propanesulfonic Acid diffusion extracellular to periplasm
   3-(n-Morpholino)Propanesulfonic Acid [extracellular space] ⇌ 3-(n-Morpholino)Propanesulfonic Acid [periplasm]

278. MOPS transport via ABC system, periplasmatic
   ATP [cytosol] + Water [cytosol] + 3-(n-Morpholino)Propanesulfonic Acid [periplasm] → ADP [cytosol] + proton [cytosol] + 3-(n-Morpholino)Propanesulfonic Acid [cytosol] + hydrogenphosphate [cytosol]

279. methanesulfonate diffusion extracellular to periplasm
   methanesulfonate [extracellular space] ⇌ methanesulfonate [periplasm]

280. methanesulfonate transport via ABC system (periplasm), periplasmatic
   ATP [cytosol] + Water [cytosol] + methanesulfonate [periplasm] → ADP [cytosol] + proton [cytosol] + methanesulfonate [cytosol] + hydrogenphosphate [cytosol]

281. Sodium diffusion extracellular to periplasm
   Sodium [extracellular space] ⇌ Sodium [periplasm]

282. Sodium Proton Antiporter (H:Na Is 1:1), periplasmatic
   proton [periplasm] + Sodium [cytosol] ⇌ proton [cytosol] + Sodium [periplasm]

283. Nitrosochloramphenicol diffusion extracellular to periplasm
   Nitrosochloramphenicol [extracellular space] ⇌ Nitrosochloramphenicol [periplasm]

284. Nitrosochloramphenicol transport, reversible, hypothetical reaction, periplasmatic
   Nitrosochloramphenicol [periplasm] ⇌ Nitrosochloramphenicol [cytosol]

285. Transport of Ammonium ion, periplasmatic
   Ammonium [periplasm] ⇌ Ammonium [cytosol]

286. Ammonium diffusion extracellular to periplasm
   Ammonium [extracellular space] ⇌ Ammonium [periplasm]

287. NMN diffusion extracellular to periplasm
   NMN [extracellular space] ⇌ NMN [periplasm]

288. NMN permease, periplasmatic
   NMN [periplasm] → NMN [cytosol]

289. Nitrite diffusion extracellular to periplasm
   Nitrite [extracellular space] ⇌ Nitrite [periplasm]

290. nitrite transport in via proton symport, reversible, periplasmatic
   proton [periplasm] + Nitrite [periplasm] ⇌ proton [cytosol] + Nitrite [cytosol]

291. Nitrate diffusion extracellular to periplasm
   Nitrate [extracellular space] ⇌ Nitrate [periplasm]

292. nitrate transport in via proton symport, periplasmatic
   proton [periplasm] + Nitrate [periplasm] → proton [cytosol] + Nitrate [cytosol]

293. Nitrazepam, Benzalin, Neozepam diffusion extracellular to periplasm
   Nitrazepam, Benzalin, Neozepam [extracellular space] ⇌ Nitrazepam, Benzalin, Neozepam [periplasm]

294. Nitrazepam transport, reversible, hypothetical reaction, periplasmatic
   Nitrazepam, Benzalin, Neozepam [periplasm] ⇌ Nitrazepam, Benzalin, Neozepam [cytosol]

295. O2 transport in via diffusion, periplasmatic
   O2 [periplasm] → O2 [cytosol]

296. O2 diffusion extracellular to periplasm
   O2 [extracellular space] ⇌ O2 [periplasm]

297. octadecanoate (n-C18:0) diffusion extracellular to periplasm
   octadecanoate (n-C18:0) [extracellular space] ⇌ octadecanoate (n-C18:0) [periplasm]

298. Octadecanoate transport via proton symport, periplasmatic
   proton [periplasm] + octadecanoate (n-C18:0) [periplasm] → proton [cytosol] + octadecanoate (n-C18:0) [cytosol]

299. Oxalate secretion by diffusion, periplasmatic
   oxalate(2-) [cytosol] → oxalate(2-) [periplasm]

300. oxalate(2-) diffusion extracellular to periplasm
   oxalate(2-) [extracellular space] ⇌ oxalate(2-) [periplasm]

301. Lead diffusion extracellular to periplasm
   Lead [extracellular space] ⇌ Lead [periplasm]

302. Lead (Pb+2) ABC transporter, periplasmatic
   ATP [cytosol] + Water [cytosol] + Lead [cytosol] → ADP [cytosol] + proton [cytosol] + Lead [periplasm] + hydrogenphosphate [cytosol]

303. Protoheme diffusion extracellular to periplasm
   Protoheme [extracellular space] ⇌ Protoheme [periplasm]

304. Heme transport via ABC system, periplasmatic
   ATP [cytosol] + Water [cytosol] + Protoheme [periplasm] → ADP [cytosol] + proton [cytosol] + Protoheme [cytosol] + hydrogenphosphate [cytosol]

305. L-phenylalanine diffusion extracellular to periplasm
   L-phenylalanine [extracellular space] ⇌ L-phenylalanine [periplasm]

306. L-phenylalanine reversible transport via proton symport, periplasmatic
   proton [periplasm] + L-phenylalanine [periplasm] ⇌ proton [cytosol] + L-phenylalanine [cytosol]

307. phosphate transport via ABC system, periplasmatic
   ATP [cytosol] + Water [cytosol] + hydrogenphosphate [periplasm] → ADP [cytosol] + proton [cytosol] + 2 hydrogenphosphate [cytosol]

308. PIt7ir, periplasmatic
   3 Sodium [periplasm] + hydrogenphosphate [periplasm] → 3 Sodium [cytosol] + hydrogenphosphate [cytosol]

309. hydrogenphosphate diffusion extracellular to periplasm
   hydrogenphosphate [extracellular space] ⇌ hydrogenphosphate [periplasm]

310. (R)-Pantothenate diffusion extracellular to periplasm
   (R)-Pantothenate [extracellular space] ⇌ (R)-Pantothenate [periplasm]

311. Pantothenate sodium symporter, periplasmatic
   Sodium [periplasm] + (R)-Pantothenate [periplasm] → Sodium [cytosol] + (R)-Pantothenate [cytosol]

312. Phenylpropanoate diffusion extracellular to periplasm
   Phenylpropanoate [extracellular space] ⇌ Phenylpropanoate [periplasm]

313. 3-phenylpropionate transport via proton symport, reversible, periplasmatic
   proton [periplasm] + Phenylpropanoate [periplasm] ⇌ proton [cytosol] + Phenylpropanoate [cytosol]

314. L-proline diffusion extracellular to periplasm
   L-proline [extracellular space] ⇌ L-proline [periplasm]

315. Transport of Proline via Pat4, periplasmatic
   L-proline [periplasm] ⇌ L-proline [cytosol]

316. L-proline transport via ABC system, periplasmatic
   ATP [cytosol] + Water [cytosol] + L-proline [periplasm] → ADP [cytosol] + proton [cytosol] + hydrogenphosphate [cytosol] + L-proline [cytosol]

317. L proline transport in via proton symport, periplasmatic
   proton [periplasm] + L-proline [periplasm] → proton [cytosol] + L-proline [cytosol]

318. Na+/Proline-L Symporter, periplasmatic
   Sodium [periplasm] + L-proline [periplasm] → Sodium [cytosol] + L-proline [cytosol]

319. Putrescine diffusion extracellular to periplasm
   Putrescine [extracellular space] ⇌ Putrescine [periplasm]

320. Putrescine-ABC transport, periplasmatic, EC 3.6.3.31
   ATP [cytosol] + Water [cytosol] + Putrescine [periplasm] → ADP [cytosol] + proton [cytosol] + hydrogenphosphate [cytosol] + Putrescine [cytosol]

321. putrescine transport in via proton symport, periplasmatic
   proton [periplasm] + Putrescine [periplasm] → proton [cytosol] + Putrescine [cytosol]

322. Pyridoxal diffusion extracellular to periplasm
   Pyridoxal [extracellular space] ⇌ Pyridoxal [periplasm]

323. Pyridoxal transport via ECF transporter, periplasmatic
   ATP [cytosol] + Water [cytosol] + Pyridoxal [periplasm] → ADP [cytosol] + proton [cytosol] + hydrogenphosphate [cytosol] + Pyridoxal [cytosol]

324. pyruvate diffusion extracellular to periplasm
   Pyruvate [extracellular space] ⇌ Pyruvate [periplasm]

325. Raffinose diffusion extracellular to periplasm
   Raffinose [extracellular space] ⇌ Raffinose [periplasm]

326. raffinose transport via ABC system (import), periplasmatic
   ATP [cytosol] + Water [cytosol] + Raffinose [periplasm] → ADP [cytosol] + proton [cytosol] + hydrogenphosphate [cytosol] + Raffinose [cytosol]

327. D-ribose diffusion extracellular to periplasm
   D-ribose [extracellular space] ⇌ D-ribose [periplasm]

328. D-ribose transport via ABC system, periplasmatic, EC 3.6.3.17
   ATP [cytosol] + Water [cytosol] + D-ribose [periplasm] → ADP [cytosol] + proton [cytosol] + hydrogenphosphate [cytosol] + D-ribose [cytosol]

329. D-ribose transport out via ABC system, periplasmatic
   ATP [cytosol] + Water [cytosol] + D-ribose [cytosol] → ADP [cytosol] + proton [cytosol] + hydrogenphosphate [cytosol] + D-ribose [periplasm]

330. L-Rhamnose diffusion extracellular to periplasm
   L-Rhamnose [extracellular space] ⇌ L-Rhamnose [periplasm]

331. L-rhamnose transport via proton symport, periplasmatic
   proton [periplasm] + L-Rhamnose [periplasm] ⇌ proton [cytosol] + L-Rhamnose [cytosol]

332. Salicin diffusion extracellular to periplasm
   Salicin [extracellular space] ⇌ Salicin [periplasm]

333. salicin transport via PEP:Pyr PTS, periplasmatic
   Phosphoenolpyruvate [cytosol] + Salicin [periplasm] → Pyruvate [cytosol] + Salicin 6-phosphate [cytosol]

334. D-glucitol diffusion extracellular to periplasm
   D-glucitol [extracellular space] ⇌ D-glucitol [periplasm]

335. D sorbitol transport via PEPPyr PTS, periplasmatic
   Phosphoenolpyruvate [cytosol] + D-glucitol [periplasm] → Pyruvate [cytosol] + D-Sorbitol 6-phosphate [cytosol]

336. D-serine diffusion extracellular to periplasm
   D-serine [extracellular space] ⇌ D-serine [periplasm]

337. d_Serine transport via proton symport, periplasmatic
   proton [periplasm] + D-serine [periplasm] ⇌ proton [cytosol] + D-serine [cytosol]

338. L-serine diffusion extracellular to periplasm
   L-serine [extracellular space] ⇌ L-serine [periplasm]

339. L-serine reversible transport via proton symport, periplasmatic
   proton [periplasm] + L-serine [periplasm] ⇌ proton [cytosol] + L-serine [cytosol]

340. Siroheme diffusion extracellular to periplasm
   Siroheme [extracellular space] ⇌ Siroheme [periplasm]

341. Siroheme transport via ABC system, periplasmatic
   ATP [cytosol] + Water [cytosol] + Siroheme [periplasm] → ADP [cytosol] + proton [cytosol] + hydrogenphosphate [cytosol] + Siroheme [cytosol]

342. sulfate diffusion extracellular to periplasm
   sulfate [extracellular space] ⇌ sulfate [periplasm]

343. sulfate transport in via proton symport, periplasmatic
   proton [periplasm] + sulfate [periplasm] ⇌ proton [cytosol] + sulfate [cytosol]

344. sulfate transport via ABC system, periplasmatic, EC 3.6.3.25
   ATP [cytosol] + Water [cytosol] + sulfate [periplasm] → ADP [cytosol] + proton [cytosol] + hydrogenphosphate [cytosol] + sulfate [cytosol]

345. Spermidine diffusion extracellular to periplasm
   Spermidine [extracellular space] ⇌ Spermidine [periplasm]

346. spermidine transport via ABC system, periplasmatic, EC 3.6.3.31
   ATP [cytosol] + Water [cytosol] + Spermidine [periplasm] → ADP [cytosol] + proton [cytosol] + hydrogenphosphate [cytosol] + Spermidine [cytosol]

347. Succinate diffusion extracellular to periplasm
   Succinate [extracellular space] ⇌ Succinate [periplasm]

348. succinate transport via proton symport (2 H), periplasmatic
   2 proton [periplasm] + Succinate [periplasm] → 2 proton [cytosol] + Succinate [cytosol]

349. Succinate transport via diffusion, periplasmatic
   Succinate [cytosol] ⇌ Succinate [periplasm]

350. Succintate transport via proton symport (3 H), periplasmatic
   3 proton [periplasm] + Succinate [periplasm] → 3 proton [cytosol] + Succinate [cytosol]

351. Sucrose diffusion extracellular to periplasm
   Sucrose [extracellular space] ⇌ Sucrose [periplasm]

352. sucrose transport via PEP:Pyr PTS, periplasmatic
   Phosphoenolpyruvate [cytosol] + Sucrose [periplasm] → Pyruvate [cytosol] + Sucrose 6-phosphate [cytosol]

353. sulfoacetate diffusion extracellular to periplasm
   sulfoacetate [extracellular space] ⇌ sulfoacetate [periplasm]

354. sulfoacetate transport via ABC system, periplasmatic
   ATP [cytosol] + Water [cytosol] + sulfoacetate [periplasm] → ADP [cytosol] + proton [cytosol] + hydrogenphosphate [cytosol] + sulfoacetate [cytosol]

355. Taurine diffusion extracellular to periplasm
   Taurine [extracellular space] ⇌ Taurine [periplasm]

356. taurine transport via ABC system, periplasmatic, EC 3.6.3.36
   ATP [cytosol] + Water [cytosol] + Taurine [periplasm] → ADP [cytosol] + proton [cytosol] + hydrogenphosphate [cytosol] + Taurine [cytosol]

357. Taurocholate diffusion extracellular to periplasm
   taurocholate [extracellular space] ⇌ taurocholate [periplasm]

358. taurochenodeoxycholate diffusion extracellular to periplasm
   taurochenodeoxycholate [extracellular space] ⇌ taurochenodeoxycholate [periplasm]

359. Taurodeoxycholic acid diffusion extracellular to periplasm
   Taurodeoxycholic acid [extracellular space] ⇌ Taurodeoxycholic acid [periplasm]

360. Thiamin diffusion extracellular to periplasm
   Thiamin [extracellular space] ⇌ Thiamin [periplasm]

361. thiamine transport via ABC system, periplasmatic
   ATP [cytosol] + Water [cytosol] + Thiamin [periplasm] → ADP [cytosol] + proton [cytosol] + hydrogenphosphate [cytosol] + Thiamin [cytosol]

362. Trehalose diffusion extracellular to periplasm
   Trehalose [extracellular space] ⇌ Trehalose [periplasm]

363. trehalose transport via PEP:Pyr PTS, periplasmatic, EC 2.7.1.69
   Phosphoenolpyruvate [cytosol] + Trehalose [periplasm] → Pyruvate [cytosol] + alpha,alpha-Trehalose 6-phosphate [cytosol]

364. L-tryptophan diffusion extracellular to periplasm
   L-tryptophan [extracellular space] ⇌ L-tryptophan [periplasm]

365. L-tryptophan reversible transport via proton symport, periplasmatic
   proton [periplasm] + L-tryptophan [periplasm] ⇌ proton [cytosol] + L-tryptophan [cytosol]

366. thiosulfate(2-) diffusion extracellular to periplasm
   thiosulfate(2-) [extracellular space] ⇌ thiosulfate(2-) [periplasm]

367. thiosulfate transport via ABC system, periplasmatic, EC 3.6.3.25
   ATP [cytosol] + Water [cytosol] + thiosulfate(2-) [periplasm] → ADP [cytosol] + proton [cytosol] + hydrogenphosphate [cytosol] + thiosulfate(2-) [cytosol]

368. tetradecanoate (n-C14:0) diffusion extracellular to periplasm
   tetradecanoate (n-C14:0) [extracellular space] ⇌ tetradecanoate (n-C14:0) [periplasm]

369. Tetradecanoate transport via proton symport, periplasmatic
   proton [periplasm] + tetradecanoate (n-C14:0) [periplasm] → proton [cytosol] + tetradecanoate (n-C14:0) [cytosol]

370. L-tyrosine diffusion extracellular to periplasm
   L-tyrosine [extracellular space] ⇌ L-tyrosine [periplasm]

371. L-tyrosine reversible transport via proton symport, periplasmatic
   proton [periplasm] + L-tyrosine [periplasm] ⇌ proton [cytosol] + L-tyrosine [cytosol]

372. uracil diffusion extracellular to periplasm
   uracil [extracellular space] ⇌ uracil [periplasm]

373. uracil transport in via proton symport, periplasmatic
   proton [periplasm] + uracil [periplasm] → proton [cytosol] + uracil [cytosol]

374. L-valine diffusion extracellular to periplasm
   L-valine [extracellular space] ⇌ L-valine [periplasm]

375. L-valine transport via ABC system, periplasmatic
   ATP [cytosol] + Water [cytosol] + L-valine [periplasm] → ADP [cytosol] + proton [cytosol] + hydrogenphosphate [cytosol] + L-valine [cytosol]

376. L-valine reversible transport via proton symport, periplasmatic
   proton [periplasm] + L-valine [periplasm] ⇌ proton [cytosol] + L-valine [cytosol]

377. Xanthine diffusion extracellular to periplasm
   Xanthine [extracellular space] ⇌ Xanthine [periplasm]

378. xanthine transport in via proton symport, periplasmatic
   proton [periplasm] + Xanthine [periplasm] → proton [cytosol] + Xanthine [cytosol]

379. aldehydo-D-xylose diffusion extracellular to periplasm
   aldehydo-D-xylose [extracellular space] ⇌ aldehydo-D-xylose [periplasm]

380. D-xylose transport via ABC system, periplasmatic
   ATP [cytosol] + Water [cytosol] + aldehydo-D-xylose [periplasm] → ADP [cytosol] + proton [cytosol] + hydrogenphosphate [cytosol] + aldehydo-D-xylose [cytosol]

381. D-Xylose Reversible Transport, periplasmatic
   aldehydo-D-xylose [periplasm] ⇌ aldehydo-D-xylose [cytosol]

382. Zinc diffusion extracellular to periplasm
   Zinc [extracellular space] ⇌ Zinc [periplasm]

383. zinc transport via ABC system, periplasmatic, EC 3.6.3.5
   ATP [cytosol] + Water [cytosol] + Zinc [periplasm] → ADP [cytosol] + proton [cytosol] + hydrogenphosphate [cytosol] + Zinc [cytosol]

Subsystem: Transport, periplasmatic